# Biosynthesis of secondary metabolites - Halorussus vallis (part 1 of 2)
KEGG pathway haxy01110
Organism: Halorussus vallis (Prokaryotes > Archaea > Methanobacteriota > Halorussus)
The steps and any description are KEGG's general ones. This genome's genes are matched to them by orthology.
Class: Pathway map

Valine/isoleucine biosynthesis, pyruvate => valine / 2-oxobutanoate => isoleucine (module M00019, complete in this genome)
1. Pyruvate <=> (S)-2-Acetolactate. (S)-2-Acetolactate + CO2 <=> 2 Pyruvate (R00226, EC 2.2.1.6). Catalysed by acetolactate synthase I/II/III large subunit: ilvB (NGM07_02655), NGM07_20545, NGM07_21660; acetolactate synthase I/III small subunit: ilvN (NGM07_02650).
2. (S)-2-Acetolactate <=> 3-Hydroxy-3-methyl-2-oxobutanoic acid (R05071, EC 1.1.1.86). Catalysed by ketol-acid reductoisomerase: ilvC (NGM07_02645).
3. 3-Hydroxy-3-methyl-2-oxobutanoic acid <=> (R)-2,3-Dihydroxy-3-methylbutanoate. (R)-2,3-Dihydroxy-3-methylbutanoate + NADP+ <=> 3-Hydroxy-3-methyl-2-oxobutanoic acid + NADPH + H+ (R04440, EC 1.1.1.86). Catalysed by ketol-acid reductoisomerase: ilvC.
* Alternative to steps 2-3: (S)-2-Acetolactate => (R)-2,3-Dihydroxy-3-methylbutanoate. (R)-2,3-Dihydroxy-3-methylbutanoate + NADP+ <=> (S)-2-Acetolactate + NADPH + H+ (R04439, EC 1.1.1.86). Catalysed by ketol-acid reductoisomerase: ilvC.
4. (R)-2,3-Dihydroxy-3-methylbutanoate <=> 3-Methyl-2-oxobutanoic acid. (R)-2,3-Dihydroxy-3-methylbutanoate <=> 3-Methyl-2-oxobutanoic acid + H2O (R04441, EC 4.2.1.9). Catalysed by dihydroxy-acid dehydratase: ilvD (NGM07_06950).
5. 3-Methyl-2-oxobutanoic acid <=> L-Valine. L-Valine + 2-Oxoglutarate <=> 3-Methyl-2-oxobutanoic acid + L-Glutamate (R01214, EC 2.6.1.42). Catalysed by branched-chain amino acid aminotransferase: NGM07_13005, NGM07_17795.
6. New starting compound: 2-Oxobutanoate <=> (S)-2-Aceto-2-hydroxybutanoate. Pyruvate + 2-Oxobutanoate <=> (S)-2-Aceto-2-hydroxybutanoate + CO2 (R08648, EC 2.2.1.6). Catalysed by acetolactate synthase I/II/III large subunit: ilvB, NGM07_20545, NGM07_21660; acetolactate synthase I/III small subunit: ilvN.
7. (S)-2-Aceto-2-hydroxybutanoate <=> (R)-3-Hydroxy-3-methyl-2-oxopentanoate (R05069, EC 1.1.1.86). Catalysed by ketol-acid reductoisomerase: ilvC.
8. (R)-3-Hydroxy-3-methyl-2-oxopentanoate <=> (R)-2,3-Dihydroxy-3-methylpentanoate. (R)-2,3-Dihydroxy-3-methylpentanoate + NADP+ <=> (R)-3-Hydroxy-3-methyl-2-oxopentanoate + NADPH + H+ (R05068, EC 1.1.1.86). Catalysed by ketol-acid reductoisomerase: ilvC.
9. (R)-2,3-Dihydroxy-3-methylpentanoate <=> (S)-3-Methyl-2-oxopentanoic acid. (R)-2,3-Dihydroxy-3-methylpentanoate <=> (S)-3-Methyl-2-oxopentanoic acid + H2O (R05070, EC 4.2.1.9). Catalysed by dihydroxy-acid dehydratase: ilvD.
10. (S)-3-Methyl-2-oxopentanoic acid <=> L-Isoleucine. L-Isoleucine + 2-Oxoglutarate <=> (S)-3-Methyl-2-oxopentanoic acid + L-Glutamate (R02199, EC 2.6.1.42). Catalysed by branched-chain amino acid aminotransferase: NGM07_13005, NGM07_17795.

Histidine biosynthesis, PRPP => histidine (module M00026, complete in this genome)
1. 5-Phospho-alpha-D-ribose 1-diphosphate <=> 1-(5-Phospho-D-ribosyl)-ATP. 1-(5-Phospho-D-ribosyl)-ATP + Diphosphate <=> ATP + 5-Phospho-alpha-D-ribose 1-diphosphate (R01071, EC 2.4.2.17). Catalysed by ATP phosphoribosyltransferase: hisG (NGM07_10160).
2. 1-(5-Phospho-D-ribosyl)-ATP <=> Phosphoribosyl-AMP. 1-(5-Phospho-D-ribosyl)-ATP + H2O <=> Phosphoribosyl-AMP + Diphosphate (R04035, EC 3.6.1.31). Catalysed by phosphoribosyl-ATP pyrophosphohydrolase: hisE (NGM07_15485).
3. Phosphoribosyl-AMP <=> 5-(5-Phospho-D-ribosylaminoformimino)-1-(5-phosphoribosyl)-imidazole-4-carboxamide. Phosphoribosyl-AMP + H2O <=> 5-(5-Phospho-D-ribosylaminoformimino)-1-(5-phosphoribosyl)-imidazole-4-carboxamide (R04037, EC 3.5.4.19). Catalysed by phosphoribosyl-AMP cyclohydrolase: hisI (NGM07_13150).
4. 5-(5-Phospho-D-ribosylaminoformimino)-1-(5-phosphoribosyl)-imidazole-4-carboxamide <=> N-(5'-Phospho-D-1'-ribulosylformimino)-5-amino-1-(5''-phospho-D-ribosyl)-4-imidazolecarboxamide (R04640, EC 5.3.1.16). Catalysed by phosphoribosylformimino-5-aminoimidazole carboxamide ribotide isomerase: hisA (NGM07_13195).
5. N-(5'-Phospho-D-1'-ribulosylformimino)-5-amino-1-(5''-phospho-D-ribosyl)-4-imidazolecarboxamide <=> D-erythro-1-(Imidazol-4-yl)glycerol 3-phosphate. N-(5'-Phospho-D-1'-ribulosylformimino)-5-amino-1-(5''-phospho-D-ribosyl)-4-imidazolecarboxamide + L-Glutamine <=> D-erythro-1-(Imidazol-4-yl)glycerol 3-phosphate + 1-(5'-Phosphoribosyl)-5-amino-4-imidazolecarboxamide + L-Glutamate (R04558, EC 4.3.2.10). Catalysed by imidazole glycerol-phosphate synthase subunit HisF: hisF (NGM07_01875); imidazole glycerol-phosphate synthase subunit HisH: hisH (NGM07_10325), hisH (NGM07_10395).
6. D-erythro-1-(Imidazol-4-yl)glycerol 3-phosphate <=> 3-(Imidazol-4-yl)-2-oxopropyl phosphate. D-erythro-1-(Imidazol-4-yl)glycerol 3-phosphate <=> 3-(Imidazol-4-yl)-2-oxopropyl phosphate + H2O (R03457, EC 4.2.1.19). Catalysed by imidazoleglycerol-phosphate dehydratase: hisB (NGM07_13190).
7. 3-(Imidazol-4-yl)-2-oxopropyl phosphate <=> L-Histidinol phosphate. L-Histidinol phosphate + 2-Oxoglutarate <=> 3-(Imidazol-4-yl)-2-oxopropyl phosphate + L-Glutamate (R03243, EC 2.6.1.9). Catalysed by histidinol-phosphate aminotransferase: hisC (NGM07_02540).
8. L-Histidinol phosphate <=> L-Histidinol. L-Histidinol phosphate + H2O <=> L-Histidinol + Orthophosphate (R03013, EC 3.1.3.15). Catalysed by histidinol-phosphatase (PHP family): NGM07_05815.
9. L-Histidinol <=> L-Histidinal. L-Histidinol + NAD+ <=> L-Histidinal + NADH + H+ (R03012, EC 1.1.1.23). Catalysed by histidinol dehydrogenase: hisD (NGM07_03945).
10. L-Histidinal <=> L-Histidine. L-Histidinal + H2O + NAD+ <=> L-Histidine + NADH + H+ (R01163, EC 1.1.1.23). Catalysed by histidinol dehydrogenase: hisD.

C5 isoprenoid biosynthesis, mevalonate pathway, archaea (module M00849, complete in this genome)
1. Acetyl-CoA <=> Acetoacetyl-CoA. 2 Acetyl-CoA <=> CoA + Acetoacetyl-CoA (R00238, EC 2.3.1.16, 2.3.1.9). Catalysed by acetyl-CoA C-acetyltransferase: NGM07_02075, NGM07_03585, NGM07_03800, NGM07_12705, NGM07_22815; acetyl-CoA acyltransferase: NGM07_09910.
2. Acetoacetyl-CoA + Acetyl-CoA <=> (S)-3-Hydroxy-3-methylglutaryl-CoA. (S)-3-Hydroxy-3-methylglutaryl-CoA + CoA <=> Acetyl-CoA + H2O + Acetoacetyl-CoA (R01978, EC 2.3.3.10). Catalysed by hydroxymethylglutaryl-CoA synthase: NGM07_03590, hmgB (NGM07_06290).
3. (S)-3-Hydroxy-3-methylglutaryl-CoA <=> (R)-Mevalonate. (R)-Mevalonate + CoA + 2 NADP+ <=> (S)-3-Hydroxy-3-methylglutaryl-CoA + 2 NADPH + 2 H+ (R02082, EC 1.1.1.34). Catalysed by hydroxymethylglutaryl-CoA reductase (NADPH): hmgA (NGM07_08375).
4. (R)-Mevalonate <=> (R)-5-Phosphomevalonate. ATP + (R)-Mevalonate <=> ADP + (R)-5-Phosphomevalonate (R02245, EC 2.7.1.36). Catalysed by mevalonate kinase: mvk (NGM07_03820).
5. (R)-5-Phosphomevalonate <=> trans-Anhydromevalonate 5-phosphate. Reaction R12894. No gene is listed for this step.
6. trans-Anhydromevalonate 5-phosphate <=> Isopentenyl phosphate. Reaction R12895. No gene is listed for this step.
* Alternative to steps 5-6: (R)-5-Phosphomevalonate <=> Isopentenyl phosphate. (R)-5-Phosphomevalonate + ATP <=> Isopentenyl phosphate + ADP + Orthophosphate + CO2 (R10561, EC 4.1.1.99). Catalysed by phosphomevalonate decarboxylase: mvaD (NGM07_00490).
7. From the product of step 3: (R)-Mevalonate <=> (R)-Mevalonate 3-phosphate. Reaction R10779. No gene is listed for this step.
8. (R)-Mevalonate 3-phosphate <=> (R)-Mevalonate 3,5-bisphosphate. Reaction R10780. No gene is listed for this step.
9. (R)-Mevalonate 3,5-bisphosphate <=> Isopentenyl phosphate. Reaction R10781. No gene is listed for this step.
10. Isopentenyl phosphate <=> Isopentenyl diphosphate. ATP + Isopentenyl phosphate <=> ADP + Isopentenyl diphosphate (R10093, EC 2.7.4.26). Catalysed by isopentenyl phosphate kinase: NGM07_03825.
11. Isopentenyl diphosphate <=> Dimethylallyl diphosphate (R01123, EC 5.3.3.2). Catalysed by isopentenyl-diphosphate Delta-isomerase: NGM07_08030.

Tryptophan biosynthesis, chorismate => tryptophan (module M00023, complete in this genome)
1. Chorismate <=> Anthranilate. Chorismate + Ammonia <=> Anthranilate + Pyruvate + H2O (R00985, EC 4.1.3.27). Catalysed by anthranilate synthase component I: trpE (NGM07_06465), NGM07_17785; anthranilate synthase component II: NGM07_06470, NGM07_17790. Alternatively: Chorismate + L-Glutamine <=> Anthranilate + Pyruvate + L-Glutamate (R00986, EC 4.1.3.27). Catalysed by anthranilate synthase component I: trpE, NGM07_17785; anthranilate synthase component II: NGM07_06470, NGM07_17790.
2. Anthranilate <=> N-(5-Phospho-D-ribosyl)anthranilate. N-(5-Phospho-D-ribosyl)anthranilate + Diphosphate <=> Anthranilate + 5-Phospho-alpha-D-ribose 1-diphosphate (R01073, EC 2.4.2.18). Catalysed by anthranilate phosphoribosyltransferase: NGM07_00375, trpD (NGM07_06455).
3. N-(5-Phospho-D-ribosyl)anthranilate <=> 1-(2-Carboxyphenylamino)-1-deoxy-D-ribulose 5-phosphate (R03509, EC 5.3.1.24). Catalysed by phosphoribosylanthranilate isomerase: NGM07_06460.
4. 1-(2-Carboxyphenylamino)-1-deoxy-D-ribulose 5-phosphate <=> Indoleglycerol phosphate. 1-(2-Carboxyphenylamino)-1-deoxy-D-ribulose 5-phosphate <=> Indoleglycerol phosphate + CO2 + H2O (R03508, EC 4.1.1.48). Catalysed by indole-3-glycerol phosphate synthase: NGM07_17070.
5. Indoleglycerol phosphate <=> L-Tryptophan. L-Serine + Indoleglycerol phosphate <=> L-Tryptophan + D-Glyceraldehyde 3-phosphate + H2O (R02722, EC 4.2.1.20). Catalysed by tryptophan synthase alpha chain: trpA (NGM07_17080); tryptophan synthase beta chain: trpB (NGM07_14605), trpB (NGM07_17075).

Threonine biosynthesis, aspartate => homoserine => threonine (module M00018, complete in this genome)
1. L-Aspartate <=> 4-Phospho-L-aspartate. ATP + L-Aspartate <=> ADP + 4-Phospho-L-aspartate (R00480, EC 2.7.2.4). Catalysed by aspartate kinase: NGM07_12010.
2. 4-Phospho-L-aspartate <=> L-Aspartate 4-semialdehyde. L-Aspartate 4-semialdehyde + Orthophosphate + NADP+ <=> 4-Phospho-L-aspartate + NADPH + H+ (R02291, EC 1.2.1.11). Catalysed by aspartate-semialdehyde dehydrogenase: asd (NGM07_05240).
3. L-Aspartate 4-semialdehyde <=> L-Homoserine. L-Homoserine + NAD+ <=> L-Aspartate 4-semialdehyde + NADH + H+ (R01773, EC 1.1.1.3). Catalysed by homoserine dehydrogenase: NGM07_15080. Alternatively: L-Homoserine + NADP+ <=> L-Aspartate 4-semialdehyde + NADPH + H+ (R01775, EC 1.1.1.3). Catalysed by homoserine dehydrogenase: NGM07_15080.
4. L-Homoserine <=> O-Phospho-L-homoserine. ATP + L-Homoserine <=> ADP + O-Phospho-L-homoserine (R01771, EC 2.7.1.39). Catalysed by homoserine kinase: NGM07_07365.
5. O-Phospho-L-homoserine <=> L-Threonine. O-Phospho-L-homoserine + H2O <=> L-Threonine + Orthophosphate (R01466, EC 4.2.3.1). Catalysed by threonine synthase: NGM07_10150, thrC (NGM07_11205), NGM07_12315, NGM07_18630.

Leucine biosynthesis, 2-oxoisovalerate => 2-oxoisocaproate (module M00432, complete in this genome)
1. 3-Methyl-2-oxobutanoic acid + Acetyl-CoA <=> alpha-Isopropylmalate. alpha-Isopropylmalate + CoA <=> Acetyl-CoA + 3-Methyl-2-oxobutanoic acid + H2O (R01213, EC 2.3.3.13). Catalysed by 2-isopropylmalate synthase: NGM07_02660.
2. alpha-Isopropylmalate <=> (2R,3S)-3-Isopropylmalate. alpha-Isopropylmalate <=> 2-Isopropylmaleate + H2O (R03968, EC 4.2.1.33). Catalysed by 3-isopropylmalate/(R)-2-methylmalate dehydratase large subunit: leuC (NGM07_02635); 3-isopropylmalate/(R)-2-methylmalate dehydratase small subunit: leuD (NGM07_02630). Then: (2R,3S)-3-Isopropylmalate <=> 2-Isopropylmaleate + H2O (R04001, EC 4.2.1.33). Catalysed by 3-isopropylmalate/(R)-2-methylmalate dehydratase large subunit: leuC; 3-isopropylmalate/(R)-2-methylmalate dehydratase small subunit: leuD.
3. (2R,3S)-3-Isopropylmalate => 4-Methyl-2-oxopentanoate. (2R,3S)-3-Isopropylmalate + NAD+ <=> (2S)-2-Isopropyl-3-oxosuccinate + NADH + H+ (R04426, EC 1.1.1.85). Catalysed by 3-isopropylmalate dehydrogenase: NGM07_02625. Then: 4-Methyl-2-oxopentanoate + CO2 <=> (2S)-2-Isopropyl-3-oxosuccinate (R01652). Non-enzymatic.

C10-C20 isoprenoid biosynthesis, bacteria (module M00364, complete in this genome)
1. Dimethylallyl diphosphate + Isopentenyl diphosphate <=> Geranyl diphosphate. Dimethylallyl diphosphate + Isopentenyl diphosphate <=> Diphosphate + Geranyl diphosphate (R01658, EC 2.5.1.1). Catalysed by geranylgeranyl diphosphate synthase, type I: NGM07_03135, NGM07_12805.
2. Geranyl diphosphate + Isopentenyl diphosphate <=> trans,trans-Farnesyl diphosphate. Geranyl diphosphate + Isopentenyl diphosphate <=> Diphosphate + trans,trans-Farnesyl diphosphate (R02003, EC 2.5.1.10). Catalysed by geranylgeranyl diphosphate synthase, type I: NGM07_03135, NGM07_12805.
3. trans,trans-Farnesyl diphosphate + Isopentenyl diphosphate <=> Geranylgeranyl diphosphate. trans,trans-Farnesyl diphosphate + Isopentenyl diphosphate <=> Diphosphate + Geranylgeranyl diphosphate (R02061, EC 2.5.1.29). Catalysed by geranylgeranyl diphosphate synthase, type I: NGM07_03135, NGM07_12805.

Heme biosynthesis, plants and bacteria, glutamate => heme (module M00121, partly present)
1. L-Glutamate <=> L-Glutamyl-tRNA(Glu). tRNA(Glu) + L-Glutamate + ATP <=> L-Glutamyl-tRNA(Glu) + Diphosphate + AMP (R05578, EC 6.1.1.17). Catalysed by glutamyl-tRNA synthetase: NGM07_03150.
2. L-Glutamyl-tRNA(Glu) <=> (S)-4-Amino-5-oxopentanoate. L-Glutamyl-tRNA(Glu) + NADPH + H+ <=> (S)-4-Amino-5-oxopentanoate + tRNA(Glu) + NADP+ (R04109, EC 1.2.1.70). Catalysed by glutamyl-tRNA reductase: hemA (NGM07_07465).
3. (S)-4-Amino-5-oxopentanoate <=> 5-Aminolevulinate. 5-Aminolevulinate <=> (S)-4-Amino-5-oxopentanoate (R02272, EC 5.4.3.8). Catalysed by glutamate-1-semialdehyde 2,1-aminomutase: NGM07_09820, NGM07_11655.
4. 5-Aminolevulinate <=> Porphobilinogen. 2 5-Aminolevulinate <=> Porphobilinogen + 2 H2O (R00036, EC 4.2.1.24). Catalysed by porphobilinogen synthase: hemB (NGM07_11615).
5. Porphobilinogen <=> Hydroxymethylbilane. 4 Porphobilinogen + H2O <=> Hydroxymethylbilane + 4 Ammonia (R00084, EC 2.5.1.61). Catalysed by hydroxymethylbilane synthase: hemC (NGM07_11685).
6. Hydroxymethylbilane <=> Uroporphyrinogen III. Hydroxymethylbilane <=> Uroporphyrinogen III + H2O (R03165, EC 4.2.1.75). Catalysed by uroporphyrinogen-III synthase: NGM07_11690.
7. Uroporphyrinogen III <=> Coproporphyrinogen III. Uroporphyrinogen III <=> Coproporphyrinogen III + 4 CO2 (R03197, EC 4.1.1.37). Catalysed by uroporphyrinogen decarboxylase: hemE (NGM07_21495).
8. Coproporphyrinogen III <=> Protoporphyrinogen IX. Reaction R03220 or R06895. No gene is listed for this step.
9. Protoporphyrinogen IX <=> Protoporphyrin. Protoporphyrinogen IX + 3 Oxygen <=> Protoporphyrin + 3 Hydrogen peroxide (R03222, EC 1.3.3.4). Catalysed by protoporphyrinogen/coproporphyrinogen III oxidase: hemG (NGM07_21515).
10. Protoporphyrin <=> Heme. Protoporphyrin + Fe2+ <=> Heme + 2 H+ (R00310, EC 4.98.1.1). Catalysed by protoporphyrin/coproporphyrin ferrochelatase: hemH (NGM07_21520).

Lysine biosynthesis, DAP aminotransferase pathway, aspartate => lysine (module M00527, partly present)
1. L-Aspartate <=> 4-Phospho-L-aspartate. Reaction R00480 (NGM07_12010), as in step 1 of module M00018.
2. 4-Phospho-L-aspartate <=> L-Aspartate 4-semialdehyde. Reaction R02291 (asd), as in step 2 of module M00018.
3. L-Aspartate 4-semialdehyde <=> (2S,4S)-4-Hydroxy-2,3,4,5-tetrahydrodipicolinate. L-Aspartate 4-semialdehyde + Pyruvate <=> (2S,4S)-4-Hydroxy-2,3,4,5-tetrahydrodipicolinate + H2O (R10147, EC 4.3.3.7). Catalysed by 4-hydroxy-tetrahydrodipicolinate synthase: NGM07_09460, NGM07_14110, dapA (NGM07_18185).
4. (2S,4S)-4-Hydroxy-2,3,4,5-tetrahydrodipicolinate <=> 2,3,4,5-Tetrahydrodipicolinate. 2,3,4,5-Tetrahydrodipicolinate + NAD+ + H2O <=> (2S,4S)-4-Hydroxy-2,3,4,5-tetrahydrodipicolinate + NADH + H+ (R04198, EC 1.17.1.8). Catalysed by 4-hydroxy-tetrahydrodipicolinate reductase: dapB (NGM07_18180). Alternatively: 2,3,4,5-Tetrahydrodipicolinate + NADP+ + H2O <=> (2S,4S)-4-Hydroxy-2,3,4,5-tetrahydrodipicolinate + NADPH + H+ (R04199, EC 1.17.1.8). Catalysed by 4-hydroxy-tetrahydrodipicolinate reductase: dapB.
5. 2,3,4,5-Tetrahydrodipicolinate <=> LL-2,6-Diaminoheptanedioate. Reaction R07613. No gene is listed for this step.
6. LL-2,6-Diaminoheptanedioate <=> meso-2,6-Diaminoheptanedioate (R02735, EC 5.1.1.7). Catalysed by diaminopimelate epimerase: dapF (NGM07_18165).
7. meso-2,6-Diaminoheptanedioate <=> L-Lysine. meso-2,6-Diaminoheptanedioate <=> L-Lysine + CO2 (R00451, EC 4.1.1.20). Catalysed by diaminopimelate decarboxylase: lysA (NGM07_18170).

Menaquinone biosynthesis, chorismate (+ polyprenyl-PP) => menaquinol (module M00116, partly present)
1. Chorismate <=> Isochorismate (R01717, EC 5.4.4.2). Catalysed by menaquinone-specific isochorismate synthase: NGM07_01720.
2. Isochorismate <=> 2-Succinyl-5-enolpyruvyl-6-hydroxy-3-cyclohexene-1-carboxylate. Isochorismate + 2-Oxoglutarate <=> 2-Succinyl-5-enolpyruvyl-6-hydroxy-3-cyclohexene-1-carboxylate + CO2 (R08165, EC 2.2.1.9). Catalysed by 2-succinyl-5-enolpyruvyl-6-hydroxy-3-cyclohexene-1-carboxylate synthase: menD (NGM07_01725).
3. 2-Succinyl-5-enolpyruvyl-6-hydroxy-3-cyclohexene-1-carboxylate <=> (1R,6R)-6-Hydroxy-2-succinylcyclohexa-2,4-diene-1-carboxylate. Reaction R08166. No gene is listed for this step.
4. (1R,6R)-6-Hydroxy-2-succinylcyclohexa-2,4-diene-1-carboxylate <=> 2-Succinylbenzoate. 2-Succinylbenzoate + H2O <=> (1R,6R)-6-Hydroxy-2-succinylcyclohexa-2,4-diene-1-carboxylate (R04031, EC 4.2.1.113). Catalysed by o-succinylbenzoate synthase: NGM07_01755.
5. 2-Succinylbenzoate <=> 2-Succinylbenzoyl-CoA. ATP + 2-Succinylbenzoate + CoA <=> AMP + Diphosphate + 2-Succinylbenzoyl-CoA (R04030, EC 6.2.1.26). Catalysed by o-succinylbenzoate---CoA ligase: menE (NGM07_01760).
6. 2-Succinylbenzoyl-CoA <=> 1,4-Dihydroxy-2-naphthoyl-CoA. 2-Succinylbenzoyl-CoA <=> 1,4-Dihydroxy-2-naphthoyl-CoA + H2O (R07263, EC 4.1.3.36). Catalysed by naphthoate synthase: NGM07_01740.
7. 1,4-Dihydroxy-2-naphthoyl-CoA <=> 1,4-Dihydroxy-2-naphthoate. Reaction R07262. No gene is listed for this step.
8. 1,4-Dihydroxy-2-naphthoate + all-trans-Polyprenyl diphosphate <=> Demethylmenaquinol. all-trans-Polyprenyl diphosphate + 1,4-Dihydroxy-2-naphthoate <=> Demethylmenaquinol + Diphosphate + CO2 (R10757, EC 2.5.1.74). Catalysed by 1,4-dihydroxy-2-naphthoate polyprenyltransferase: NGM07_01750.
9. Demethylmenaquinol <=> Menaquinol. Reaction R09736. No gene is listed for this step.

Shikimate pathway, phosphoenolpyruvate + erythrose-4P => chorismate (module M00022, partly present)
1. Phosphoenolpyruvate + D-Erythrose 4-phosphate <=> 2-Dehydro-3-deoxy-D-arabino-heptonate 7-phosphate. Reaction R01826. No gene is listed for this step.
2. 2-Dehydro-3-deoxy-D-arabino-heptonate 7-phosphate <=> 3-Dehydroquinate. Reaction R03083. No gene is listed for this step.
3. 3-Dehydroquinate <=> 3-Dehydroshikimate. 3-Dehydroquinate <=> 3-Dehydroshikimate + H2O (R03084, EC 4.2.1.10). Catalysed by 3-dehydroquinate dehydratase I: NGM07_16290, NGM07_16350, NGM07_17205.
4. 3-Dehydroshikimate <=> Shikimate. Shikimate + NADP+ <=> 3-Dehydroshikimate + NADPH + H+ (R02413, EC 1.1.1.25). Catalysed by shikimate dehydrogenase: NGM07_17775.
5. Shikimate <=> Shikimate 3-phosphate. ATP + Shikimate <=> ADP + Shikimate 3-phosphate (R02412, EC 2.7.1.71). Catalysed by shikimate kinase: NGM07_04850.
6. Shikimate 3-phosphate <=> 5-O-(1-Carboxyvinyl)-3-phosphoshikimate. Phosphoenolpyruvate + Shikimate 3-phosphate <=> Orthophosphate + 5-O-(1-Carboxyvinyl)-3-phosphoshikimate (R03460, EC 2.5.1.19). Catalysed by 3-phosphoshikimate 1-carboxyvinyltransferase: aroA (NGM07_04710).
7. 5-O-(1-Carboxyvinyl)-3-phosphoshikimate <=> Chorismate. 5-O-(1-Carboxyvinyl)-3-phosphoshikimate <=> Chorismate + Orthophosphate (R01714, EC 4.2.3.5). Catalysed by chorismate synthase: aroC (NGM07_04700).

Ornithine-ammonia cycle (module M00978, partly present)
1. Ammonia <=> L-Glutamine. ATP + L-Glutamate + Ammonia <=> ADP + Orthophosphate + L-Glutamine (R00253, EC 6.3.1.2). Catalysed by glutamine synthetase: glnA (NGM07_10280).
2. L-Glutamine <=> Carbamoyl phosphate. 2 ATP + L-Glutamine + HCO3- + H2O <=> 2 ADP + Orthophosphate + L-Glutamate + Carbamoyl phosphate (R00575, EC 6.3.5.5). Catalysed by carbamoyl-phosphate synthase large subunit: carB (NGM07_08045); carbamoyl-phosphate synthase small subunit: carA (NGM07_07295).
3. Carbamoyl phosphate <=> L-Citrulline. Carbamoyl phosphate + L-Ornithine <=> Orthophosphate + L-Citrulline (R01398, EC 2.1.3.3). Catalysed by ornithine carbamoyltransferase: argF (NGM07_11185).
4. L-Citrulline <=> N-(L-Arginino)succinate. ATP + L-Citrulline + L-Aspartate <=> AMP + Diphosphate + N-(L-Arginino)succinate (R01954, EC 6.3.4.5). Catalysed by argininosuccinate synthase: NGM07_11145.
5. N-(L-Arginino)succinate <=> L-Arginine. N-(L-Arginino)succinate <=> Fumarate + L-Arginine (R01086, EC 4.3.2.1). Catalysed by argininosuccinate lyase: argH (NGM07_11150).
6. L-Arginine <=> CO2 + Ammonia. Reaction R13308. No gene is listed for this step.

Glyoxylate cycle (module M00012, partly present)
1. Acetyl-CoA + Oxaloacetate <=> Citrate. Citrate + CoA <=> Acetyl-CoA + H2O + Oxaloacetate (R00351, EC 2.3.3.1). Catalysed by citrate synthase: NGM07_15955.
2. Citrate <=> cis-Aconitate. Citrate <=> cis-Aconitate + H2O (R01325, EC 4.2.1.3). Catalysed by aconitate hydratase: NGM07_14570.
3. cis-Aconitate <=> Isocitrate. Isocitrate <=> cis-Aconitate + H2O (R01900, EC 4.2.1.3). Catalysed by aconitate hydratase: NGM07_14570.
4. Isocitrate <=> Glyoxylate. Reaction R00479. No gene is listed for this step.
5. Acetyl-CoA + Glyoxylate => (S)-Malate. Reaction R00472 or R00473 then R10612. No gene is listed for this step.
6. (S)-Malate <=> Oxaloacetate. (S)-Malate + NAD+ <=> Oxaloacetate + NADH + H+ (R00342, EC 1.1.1.37). Catalysed by malate dehydrogenase: NGM07_11915, NGM07_14160.

Pantothenate biosynthesis, valine/L-aspartate => pantothenate (module M00119, partly present)
1. L-Valine <=> 3-Methyl-2-oxobutanoic acid. Reaction R01214 (NGM07_13005, NGM07_17795), as in step 5 of module M00019.
2. 3-Methyl-2-oxobutanoic acid <=> 2-Dehydropantoate. 5,10-Methylenetetrahydrofolate + 3-Methyl-2-oxobutanoic acid + H2O <=> Tetrahydrofolate + 2-Dehydropantoate (R01226, EC 2.1.2.11). Catalysed by 3-methyl-2-oxobutanoate hydroxymethyltransferase: panB (NGM07_05980).
3. 2-Dehydropantoate <=> (R)-Pantoate. (R)-Pantoate + NADP+ <=> 2-Dehydropantoate + NADPH + H+ (R02472, EC 1.1.1.169). Catalysed by 2-dehydropantoate 2-reductase: NGM07_11790.
4. New starting compound: L-Aspartate <=> beta-Alanine. L-Aspartate <=> beta-Alanine + CO2 (R00489, EC 4.1.1.11). Catalysed by tyrosine decarboxylase / aspartate 1-decarboxylase: mfnA (NGM07_17095).
5. (R)-Pantoate + beta-Alanine <=> Pantothenate. Reaction R02473. No gene is listed for this step.

Bacterioruberin biosynthesis, archaea, lycopene => bacterioruberin (module M01041, partly present)
1. Lycopene <=> Dihydroisopentenyldehydrorhodopin. Dimethylallyl diphosphate + Lycopene + H2O <=> Dihydroisopentenyldehydrorhodopin + Diphosphate (R12285, EC 2.5.1.150). Catalysed by lycopene elongase/hydratase (dihydrobisanhydrobacterioruberin-forming): NGM07_00975.
2. Dihydroisopentenyldehydrorhodopin <=> Isopentenyldehydrorhodopin. Reaction R12708. No gene is listed for this step.
3. Isopentenyldehydrorhodopin <=> Dihydrobisanhydrobacterioruberin. Dimethylallyl diphosphate + Isopentenyldehydrorhodopin + H2O <=> Dihydrobisanhydrobacterioruberin + Diphosphate (R12286, EC 2.5.1.150). Catalysed by lycopene elongase/hydratase (dihydrobisanhydrobacterioruberin-forming): NGM07_00975.
4. Dihydrobisanhydrobacterioruberin <=> Bisanhydrobacterioruberin. Reaction R12709. No gene is listed for this step.
5. Bisanhydrobacterioruberin <=> Monoanhydrobacterioruberin. Monoanhydrobacterioruberin <=> Bisanhydrobacterioruberin + H2O (R12712, EC 4.2.1.161). Catalysed by bisanhydrobacterioruberin hydratase: NGM07_00970.
6. Monoanhydrobacterioruberin <=> Bacterioruberin. Bacterioruberin <=> Monoanhydrobacterioruberin + H2O (R12711, EC 4.2.1.161). Catalysed by bisanhydrobacterioruberin hydratase: NGM07_00970.

Phenylalanine biosynthesis, chorismate => phenylpyruvate => phenylalanine (module M00024, partly present)
1. Chorismate <=> Prephenate (R01715, EC 5.4.99.5). Catalysed by chorismate mutase: NGM07_04845.
2. Prephenate <=> Phenylpyruvate. Prephenate <=> Phenylpyruvate + H2O + CO2 (R01373, EC 4.2.1.51). Catalysed by prephenate dehydratase: pheA (NGM07_12180).
3. Phenylpyruvate <=> L-Phenylalanine. L-Phenylalanine + 2-Oxoglutarate <=> Phenylpyruvate + L-Glutamate (R00694, EC 2.6.1.1, 2.6.1.9). Catalysed by aspartate aminotransferase: NGM07_01735, NGM07_18875, NGM07_19390; histidinol-phosphate aminotransferase: hisC.

dTDP-L-Rha biosynthesis, Glc-1P => dTDP-L-Rha (module M00793, partly present)
1. D-Glucose 1-phosphate <=> dTDP-glucose. dTTP + D-Glucose 1-phosphate <=> Diphosphate + dTDP-glucose (R02328, EC 2.7.7.24). Catalysed by glucose-1-phosphate thymidylyltransferase: NGM07_08615, NGM07_08640, NGM07_17675; UDP-N-acetylglucosamine diphosphorylase / glucose-1-phosphate thymidylyltransferase / UDP-N-acetylgalactosamine diphosphorylase / glucosamine-1-phosphate N-acetyltransferase / galactosamine-1-phosphate N-acetyltransferase: NGM07_04380, NGM07_23245.
2. dTDP-glucose <=> dTDP-4-oxo-6-deoxy-D-glucose. Reaction R06513. No gene is listed for this step.
3. dTDP-4-oxo-6-deoxy-D-glucose <=> dTDP-4-dehydro-beta-L-rhamnose (R06514, EC 5.1.3.13). Catalysed by dTDP-4-dehydrorhamnose 3,5-epimerase: NGM07_08635.
4. dTDP-4-dehydro-beta-L-rhamnose <=> dTDP-L-rhamnose. dTDP-L-rhamnose + NADP+ <=> dTDP-4-dehydro-beta-L-rhamnose + NADPH + H+ (R02777, EC 1.1.1.133). Catalysed by dTDP-4-dehydrorhamnose reductase: rfbD (NGM07_08625).

Further reactions
* trans,trans-Farnesyl diphosphate <=> Presqualene diphosphate. 2 trans,trans-Farnesyl diphosphate <=> Diphosphate + Presqualene diphosphate (R00702, EC 2.5.1.21). Catalysed by farnesyl-diphosphate farnesyltransferase: NGM07_02725.
* Presqualene diphosphate <=> Squalene. Presqualene diphosphate + NADPH + H+ <=> Diphosphate + Squalene + NADP+ (R02872, EC 2.5.1.21). Catalysed by farnesyl-diphosphate farnesyltransferase: NGM07_02725.
* 3-Oxo-OPC8-CoA <=> OPC6-CoA. OPC6-CoA + Acetyl-CoA <=> CoA + 3-Oxo-OPC8-CoA (R07891, EC 2.3.1.16). Catalysed by acetyl-CoA acyltransferase: NGM07_09910.
* 3-Oxo-OPC6-CoA <=> OPC4-CoA. OPC4-CoA + Acetyl-CoA <=> CoA + 3-Oxo-OPC6-CoA (R07895, EC 2.3.1.16). Catalysed by acetyl-CoA acyltransferase: NGM07_09910.
* 3-Oxo-OPC4-CoA <=> (+)-7-Isojasmonic acid CoA. (+)-7-Isojasmonic acid CoA + Acetyl-CoA <=> CoA + 3-Oxo-OPC4-CoA (R07899, EC 2.3.1.16). Catalysed by acetyl-CoA acyltransferase: NGM07_09910.
* Geranylgeranyl diphosphate <=> Prephytoene diphosphate. 2 Geranylgeranyl diphosphate <=> Diphosphate + Prephytoene diphosphate (R02065, EC 2.5.1.32). Catalysed by 15-cis-phytoene synthase: NGM07_00960.
* Prephytoene diphosphate <=> 15-cis-Phytoene. Prephytoene diphosphate <=> Diphosphate + 15-cis-Phytoene (R04218, EC 2.5.1.32). Catalysed by 15-cis-phytoene synthase: NGM07_00960.
* 2-Phosphoglycolate <=> Glycolate. 2-Phosphoglycolate + H2O <=> Glycolate + Orthophosphate (R01334, EC 3.1.3.18). Catalysed by phosphoglycolate phosphatase: NGM07_05965, NGM07_07450; phosphoglycolate phosphatase: NGM07_03680.
* Glyoxylate + L-Glutamate <=> 2-Oxoglutarate + Glycine. Glycine + 2-Oxoglutarate <=> Glyoxylate + L-Glutamate (R00372, EC 2.6.1.44). Catalysed by alanine-glyoxylate transaminase / serine-glyoxylate transaminase / serine-pyruvate transaminase: NGM07_03910.
* Glycine <=> L-Serine. 5,10-Methylenetetrahydrofolate + Glycine + H2O <=> Tetrahydrofolate + L-Serine (R00945, EC 2.1.2.1). Catalysed by glycine hydroxymethyltransferase: NGM07_05875.
* L-Serine + Glyoxylate <=> Hydroxypyruvate + Glycine (R00588, EC 2.6.1.45). Catalysed by alanine-glyoxylate transaminase / serine-glyoxylate transaminase / serine-pyruvate transaminase: NGM07_03910.
* Glycine <=> Ammonia. Glycine + Tetrahydrofolate + NAD+ <=> 5,10-Methylenetetrahydrofolate + Ammonia + CO2 + NADH + H+ (R01221, EC 1.4.1.27). Catalysed by glycine cleavage system P protein (glycine dehydrogenase) subunit 1: gcvPA (NGM07_06220); glycine cleavage system P protein (glycine dehydrogenase) subunit 2: gcvPB (NGM07_06215); dihydrolipoyl dehydrogenase: lpdA (NGM07_12165); glycine cleavage system T protein (aminomethyltransferase): gcvT (NGM07_06230), NGM07_15160; glycine cleavage system H protein: gcvH (NGM07_06225).
* D-Ribulose 5-phosphate <=> L-3,4-Dihydroxybutan-2-one 4-phosphate. D-Ribulose 5-phosphate <=> L-3,4-Dihydroxybutan-2-one 4-phosphate + Formate (R07281, EC 4.1.99.12). Catalysed by 3,4-dihydroxy 2-butanone 4-phosphate synthase: ribB (NGM07_12990).
* 5-Amino-6-(1-D-ribitylamino)uracil + L-3,4-Dihydroxybutan-2-one 4-phosphate <=> 6,7-Dimethyl-8-(D-ribityl)lumazine. 5-Amino-6-(1-D-ribitylamino)uracil + L-3,4-Dihydroxybutan-2-one 4-phosphate <=> 6,7-Dimethyl-8-(D-ribityl)lumazine + 2 H2O + Orthophosphate (R04457, EC 2.5.1.78). Catalysed by 6,7-dimethyl-8-ribityllumazine synthase: ribH (NGM07_19395).
* 6,7-Dimethyl-8-(D-ribityl)lumazine <=> Riboflavin. 2 6,7-Dimethyl-8-(D-ribityl)lumazine <=> Riboflavin + 5-Amino-6-(1-D-ribitylamino)uracil (R00066, EC 2.5.1.9). Catalysed by riboflavin synthase: NGM07_15260.
* FMN <=> FAD. ATP + FMN <=> Diphosphate + FAD (R00161, EC 2.7.7.2). Catalysed by FAD synthetase: NGM07_19095.
* D-Mannose 6-phosphate <=> D-Mannose 1-phosphate (R01818, EC 5.4.2.8). Catalysed by phosphomannomutase / phosphoglucomutase: glmM (NGM07_13135).
* D-Mannose 1-phosphate <=> GDP-mannose. GTP + D-Mannose 1-phosphate <=> Diphosphate + GDP-mannose (R00885, EC 2.7.7.13). Catalysed by mannose-1-phosphate guanylyltransferase: NGM07_12740.
* Uroporphyrinogen III <=> Precorrin 2. 2 S-Adenosyl-L-methionine + Uroporphyrinogen III <=> 2 S-Adenosyl-L-homocysteine + Precorrin 2 (R03194, EC 2.1.1.107). Catalysed by uroporphyrin-III C-methyltransferase: cobA (NGM07_00380).
* Indoleglycerol phosphate <=> Indole. Indoleglycerol phosphate <=> Indole + D-Glyceraldehyde 3-phosphate (R02340, EC 4.2.1.20). Catalysed by tryptophan synthase alpha chain: trpA; tryptophan synthase beta chain: trpB.
* L-Methionine <=> S-Adenosyl-L-methionine. Orthophosphate + Diphosphate + S-Adenosyl-L-methionine <=> ATP + L-Methionine + H2O (R00177, EC 2.5.1.6). Catalysed by S-adenosylmethionine synthetase: NGM07_03120.
* Fe-coproporphyrin III <=> Heme. Fe-coproporphyrin III + 2 Hydrogen peroxide <=> Heme + 2 CO2 + 4 H2O (R11522, EC 1.3.98.5). Catalysed by hydrogen peroxide-dependent heme synthase: NGM07_09725.
* L-Arogenate <=> L-Phenylalanine. L-Arogenate <=> L-Phenylalanine + H2O + CO2 (R00691, EC 4.2.1.51). Catalysed by prephenate dehydratase: pheA.
* O-Acetyl-L-serine + Hydrogen sulfide <=> L-Cysteine. O-Acetyl-L-serine + Hydrogen sulfide <=> L-Cysteine + Acetate (R00897, EC 2.5.1.47). Catalysed by cysteine synthase: NGM07_03085.
* Cadaverine => N-Hydroxycadaverine. Cadaverine + FADH2 + Oxygen <=> N-Hydroxycadaverine + FAD + H2O (R13598, EC 1.14.13.-). Catalysed by putrescine/cadaverine/1,3-diaminopropane N-hydroxylase: NGM07_20760.
* trans,trans-Farnesyl diphosphate <=> di-trans,poly-cis-Undecaprenyl diphosphate. trans,trans-Farnesyl diphosphate + 8 Isopentenyl diphosphate <=> di-trans,poly-cis-Undecaprenyl diphosphate + 8 Diphosphate (R06447, EC 2.5.1.31). Catalysed by undecaprenyl diphosphate synthase: NGM07_07485.
